Folate Metabolism in Acetivibrio cellulolyticus CD2
Subsystem of EMBL GEMs Acetivibrio cellulolyticus CD2, a genome-scale metabolic model of Acetivibrio cellulolyticus CD2. It holds 7 reactions and 7 genes.
The model file names no subsystems; reactions are grouped by the subsystem or pathway that their identifiers have in BiGG, VMH, KEGG or MetaCyc, so a group may be only a fragment of its pathway.

reaction | equation | compartment | EC | gene rule | PMID
FTHFLi: Formate-tetrahydrofolate ligase | ATP + Formate + 5,6,7,8-Tetrahydrofolate -> 10-Formyltetrahydrofolate + ADP + Phosphate | cytosol | 6.3.4.3 | WP_010246586.1 | -
MTHFC: Methenyltetrahydrofolate cyclohydrolase | H2O + 5,10-Methenyltetrahydrofolate <-> 10-Formyltetrahydrofolate + H+ | cytosol | 3.5.4.9 | WP_010243154.1 or WP_010243156.1 or WP_010246586.1 or WP_010249696.1 | -
GCALDD: Glycolaldehyde dehydrogenase | Glycolaldehyde + H2O + NAD+ -> Glycolate + 2 H+ + NADH | cytosol | 1.2.1.21 | - | -
HPPK: 2-amino-4-hydroxy-6-hydroxymethyldihydropteridine diphosphokinase | ATP + 2 Amino 4 hydroxy 6 hydroxymethyl 7 8 dihydropteridine -> AMP + H+ + 2 Amino 4 hydroxy 6 hydroxymethyl 7 8 dihydropteridine diphosphate | cytosol | - | WP_010681128.1 | -
FOLD3: Dihydropteroate synthase | 4-Aminobenzoate + 2 Amino 4 hydroxy 6 hydroxymethyl 7 8 dihydropteridine diphosphate -> Dihydropteroate + Diphosphate | cytosol | 2.5.1.15 | WP_026073785.1 | -
MTHFD: Methylenetetrahydrofolate dehydrogenase (NADP) | 5,10-Methylenetetrahydrofolate + NADP+ <-> 5,10-Methenyltetrahydrofolate + NADPH | cytosol | 1.5.1.5 | WP_010243156.1 or WP_010249696.1 | -
MTHFR3: 5 10 methylenetetrahydrofolatereductase  NADPH | 2 H+ + 5,10-Methylenetetrahydrofolate + NADPH -> 5-Methyltetrahydrofolate + NADP+ | cytosol | 1.5.1.20 | WP_010249578.1 | -

Genes: WP_026073785.1, WP_010246586.1, WP_010681128.1, WP_010243154.1, WP_010243156.1, WP_010249696.1, WP_010249578.1